Glycerophospholipid metabolism in an organism or community that the file does not name
Subsystem of lane122s000605_bin.1.o (franciscozorrilla/soil_auxo), a genome-scale metabolic model of an organism or community that the file does not name. It holds 92 reactions and 17 genes.
The model file names no subsystems; reactions are grouped by the subsystem or pathway that their identifiers have in BiGG, VMH, KEGG or MetaCyc, so a group may be only a fragment of its pathway.

- 2-Acyl-sn-glycero-3-phosphoethanolamine (n-C14:0) + ATP + Tetradecanoate (n-C14:0) → AMP + Phosphatidylethanolamine (ditetradecanoyl, n-C14:0) + Diphosphate in the cytosol. 2-acyl-glycerophospho-ethanolamine acyltransferase (n-C14:0), no gene assigned.
- 2-Acyl-sn-glycero-3-phosphoethanolamine (n-C16:0) + ATP + Hexadecanoate (n-C16:0) → AMP + Phosphatidylethanolamine (dihexadecanoyl, n-C16:0) + Diphosphate in the cytosol. 2-acyl-glycerophospho-ethanolamine acyltransferase (n-C16:0) (EC 2.3.1.40), no gene assigned.
- 2-Acyl-sn-glycero-3-phosphoethanolamine (n-C18:0) + ATP + Octadecanoate (n-C18:0) → AMP + Phosphatidylethanolamine (dioctadecanoyl, n-C18:0) + Diphosphate in the cytosol. 2-acyl-glycerophospho-ethanolamine acyltransferase (n-C18:0) (EC 2.3.1.40), no gene assigned.
- 2-Acyl-sn-glycero-3-phosphoethanolamine (n-C18:1) + ATP + Octadecenoate (n-C18:1) → AMP + Phosphatidylethanolamine (dioctadec-11-enoyl, n-C18:1) + Diphosphate in the cytosol. 2-acyl-glycerophospho-ethanolamine acyltransferase (n-C18:1), no gene assigned.
- Dodecanoyl-ACP (n-C12:0ACP) + H+ + Phosphate → Acyl carrier protein + Dodecanoly-phosphate (n-C12:0) in the cytosol. Acyl-(acyl carrier protein):phosphate acyltransferase (C12:0), encoded by k141_439258_flag_1_multi_8_0000_len_3727_4.
- Dodecanoly-phosphate (n-C12:0) + Glycerol 3-phosphate → 1-dodecanoyl-sn-glycerol 3-phosphate + H+ + Phosphate in the cytosol. Acyl-phosphate:glycerol-3-phosphate acyltransferase (C12:0), encoded by k141_33308_flag_0_multi_6_5107_len_10707_12.
- 1-dodecanoyl-sn-glycerol 3-phosphate + Dodecanoyl-ACP (n-C12:0ACP) → Acyl carrier protein + 1,2-didodecanoyl-sn-glycerol 3-phosphate in the cytosol. 1-tetradecanoyl-sn-glycerol 3-phosphate O-acyltransferase (n-C12:0) (EC 2.3.1.51), no gene assigned.
- CTP + H+ + 1,2-didodecanoyl-sn-glycerol 3-phosphate → CDP-1,2-didodecanoylglycerol + Diphosphate in the cytosol. CDP-diacylglycerol synthetase (n-C12:0) (EC 2.7.7.41), encoded by k141_27729_flag_1_multi_7_0000_len_14905_8.
- CDP-1,2-didodecanoylglycerol + Glycerol 3-phosphate → CMP + H+ + Phosphatidylglycerophosphate (didodecanoyl, n-C12:0) in the cytosol. Phosphatidylglycerol synthase (n-C12:0) (EC 2.7.8.5), encoded by k141_436364_flag_1_multi_7_0000_len_14795_3.
- H2O + Phosphatidylglycerophosphate (didodecanoyl, n-C12:0) → Phosphatidylglycerol (didodecanoyl, n-C12:0) + Phosphate in the cytosol. Phosphatidylglycerol phosphate phosphatase (n-C14:0) (EC 3.1.3.27), encoded by k141_409366_flag_1_multi_2_0000_len_1733_2.
- CDP-1,2-didodecanoylglycerol + L-Serine → CMP + H+ + Phosphatidylserine (didodecanoyl, n-C12:0) in the cytosol. Phosphatidylserine syntase (n-C12:0) (EC 2.7.8.8), encoded by k141_384522_flag_1_multi_7_0000_len_11767_11.
- H+ + Phosphatidylserine (didodecanoyl, n-C12:0) → CO2 + Phosphatidylethanolamine (didodecanoyl, n-C12:0) in the cytosol. Phosphatidylserine decarboxylase (n-C12:0) (EC 4.1.1.65), encoded by k141_384522_flag_1_multi_7_0000_len_11767_10.
- Dodecanoly-phosphate (n-C12:0) + H2O → Dodecanoate (n-C12:0) + 2 H+ + Phosphate in the cytosol. Acylphosphatase (C12:0), encoded by k141_33308_flag_0_multi_6_5107_len_10707_6.
- H+ + Phosphate + Cis-tetradec-7-enoyl-[acyl-carrier protein] (n-C14:1) → Acyl carrier protein + Tetradecanoyl-phosphate (n-C14:1) in the cytosol. Acyl-(acyl carrier protein):phosphate acyltransferase (C14:1), encoded by k141_439258_flag_1_multi_8_0000_len_3727_4.
- Glycerol 3-phosphate + Tetradecanoyl-phosphate (n-C14:1) → 1-tetradec-7-enoyl-sn-glycerol 3-phosphate + H+ + Phosphate in the cytosol. Acyl-phosphate:glycerol-3-phosphate acyltransferase (C14:1), encoded by k141_33308_flag_0_multi_6_5107_len_10707_12.
- 1-tetradec-7-enoyl-sn-glycerol 3-phosphate + Cis-tetradec-7-enoyl-[acyl-carrier protein] (n-C14:1) → Acyl carrier protein + 1,2-ditetradec-7-enoyl-sn-glycerol 3-phosphate in the cytosol. 1-tetradec-7-enoyl-sn-glycerol 3-phosphate O-acyltransferase (n-C14:1) (EC 2.3.1.51), no gene assigned.
- CTP + H+ + 1,2-ditetradec-7-enoyl-sn-glycerol 3-phosphate → CDP-1,2-ditetradec-7-enoylglycerol + Diphosphate in the cytosol. CDP-diacylglycerol synthetase (n-C14:1) (EC 2.7.7.41), no gene assigned.
- CDP-1,2-ditetradec-7-enoylglycerol + Glycerol 3-phosphate → CMP + H+ + Phosphatidylglycerophosphate (ditetradec-7-enoyl, n-C14:1) in the cytosol. Phosphatidylglycerol synthase (n-C14:1), encoded by k141_436364_flag_1_multi_7_0000_len_14795_3.
- H2O + Phosphatidylglycerophosphate (ditetradec-7-enoyl, n-C14:1) → Phosphatidylglycerol (ditetradec-7-enoyl, n-C14:1) + Phosphate in the cytosol. Phosphatidylglycerol phosphate phosphatase (n-C14:1), encoded by k141_409366_flag_1_multi_2_0000_len_1733_2.
- CDP-1,2-ditetradec-7-enoylglycerol + L-Serine → CMP + H+ + Phosphatidylserine (ditetradec-7-enoyl, n-C14:1) in the cytosol. Phosphatidylserine syntase (n-C14:1), encoded by k141_384522_flag_1_multi_7_0000_len_11767_11.
- H+ + Phosphatidylserine (ditetradec-7-enoyl, n-C14:1) → CO2 + Phosphatidylethanolamine (ditetradec-7-enoyl, n-C14:1) in the cytosol. Phosphatidylserine decarboxylase (n-C14:1), encoded by k141_384522_flag_1_multi_7_0000_len_11767_10.
- H+ + Cis-hexadec-9-enoyl-[acyl-carrier protein] (n-C16:1) + Phosphate → Acyl carrier protein + Hexadecanoyl-phosphate (n-C16:1) in the cytosol. Acyl-(acyl carrier protein):phosphate acyltransferase (C16:1), encoded by k141_439258_flag_1_multi_8_0000_len_3727_4.
- Glycerol 3-phosphate + Hexadecanoyl-phosphate (n-C16:1) → 1-hexadec-9-enoyl-sn-glycerol 3-phosphate + H+ + Phosphate in the cytosol. Acyl-phosphate:glycerol-3-phosphate acyltransferase (C16:1), encoded by k141_33308_flag_0_multi_6_5107_len_10707_12.
- 1-hexadec-9-enoyl-sn-glycerol 3-phosphate + Cis-hexadec-9-enoyl-[acyl-carrier protein] (n-C16:1) → Acyl carrier protein + 1,2-dihexadec-9-enoyl-sn-glycerol 3-phosphate in the cytosol. 1-hexadec-7-enoyl-sn-glycerol 3-phosphate O-acyltransferase (n-C16:1) (EC 2.3.1.51), no gene assigned.
- CTP + H+ + 1,2-dihexadec-9-enoyl-sn-glycerol 3-phosphate → CDP-1,2-dihexadec-9-enoylglycerol + Diphosphate in the cytosol. CDP-diacylglycerol synthetase (n-C16:1) (EC 2.7.7.41), encoded by k141_27729_flag_1_multi_7_0000_len_14905_8.
- CDP-1,2-dihexadec-9-enoylglycerol + Glycerol 3-phosphate → CMP + H+ + Phosphatidylglycerophosphate (dihexadec-9-enoyl, n-C16:1) in the cytosol. Phosphatidylglycerol synthase (n-C16:1) (EC 2.7.8.5), encoded by k141_436364_flag_1_multi_7_0000_len_14795_3.
- H2O + Phosphatidylglycerophosphate (dihexadec-9-enoyl, n-C16:1) → Phosphatidylglycerol (dihexadec-9-enoyl, n-C16:1) + Phosphate in the cytosol. Phosphatidylglycerol phosphate phosphatase (n-C16:1) (EC 3.1.3.27), encoded by k141_409366_flag_1_multi_2_0000_len_1733_2.
- CDP-1,2-dihexadec-9-enoylglycerol + L-Serine → CMP + H+ + Phosphatidylserine (dihexadec-9-enoyl, n-C16:1) in the cytosol. Phosphatidylserine syntase (n-C16:1) (EC 2.7.8.8), encoded by k141_384522_flag_1_multi_7_0000_len_11767_11.
- H+ + Phosphatidylserine (dihexadec-9-enoyl, n-C16:1) → CO2 + Phosphatidylethanolamine (dihexadec-9enoyl, n-C16:1) in the cytosol. Phosphatidylserine decarboxylase (n-C16:1) (EC 4.1.1.65), encoded by k141_384522_flag_1_multi_7_0000_len_11767_10.
- H2O + Hexadecanoyl-phosphate (n-C16:1) → 2 H+ + Hexadecenoate (n-C16:1) + Phosphate in the cytosol. Acylphosphatase (C16:1), encoded by k141_33308_flag_0_multi_6_5107_len_10707_6.
- 1,2-Diacyl-sn-glycerol (ditetradecanoyl, n-C14:0) + ATP → ADP + H+ + 1,2-ditetradecanoyl-sn-glycerol 3-phosphate in the cytosol. Diacylglycerol kinase (n-C14:0), encoded by k141_307390_flag_1_multi_5_0000_len_2494_4.
- CTP + H+ + 1,2-ditetradecanoyl-sn-glycerol 3-phosphate → CDP-1,2-ditetradecanoylglycerol + Diphosphate in the cytosol. CDP-diacylglycerol synthetase (n-C14:0) (EC 2.7.7.41), encoded by k141_27729_flag_1_multi_7_0000_len_14905_8.
- CDP-1,2-ditetradecanoylglycerol + Glycerol 3-phosphate → CMP + H+ + Phosphatidylglycerophosphate (ditetradecanoyl, n-C14:0) in the cytosol. Phosphatidylglycerol synthase (n-C14:0), encoded by k141_436364_flag_1_multi_7_0000_len_14795_3.
- H2O + Phosphatidylglycerophosphate (ditetradecanoyl, n-C14:0) → Phosphatidylglycerol (ditetradecanoyl, n-C14:0) + Phosphate in the cytosol. Phosphatidylglycerol phosphate phosphatase (n-C14:0), encoded by k141_409366_flag_1_multi_2_0000_len_1733_2.
- 1,2-Diacyl-sn-glycerol (dihexadecanoyl, n-C16:0) + ATP → ADP + H+ + 1,2-dihexadecanoyl-sn-glycerol 3-phosphate in the cytosol. Diacylglycerol kinase (n-C16:0) (EC 2.7.1.107), encoded by k141_307390_flag_1_multi_5_0000_len_2494_4.
- CTP + H+ + 1,2-dihexadecanoyl-sn-glycerol 3-phosphate → CDP-1,2-dihexadecanoylglycerol + Diphosphate in the cytosol. CDP-diacylglycerol synthetase (n-C16:0) (EC 2.7.7.41), encoded by k141_27729_flag_1_multi_7_0000_len_14905_8.
- CDP-1,2-dihexadecanoylglycerol + Glycerol 3-phosphate → CMP + H+ + Phosphatidylglycerophosphate (dihexadecanoyl, n-C16:0) in the cytosol. Phosphatidylglycerol synthase (n-C16:0) (EC 2.7.8.5), encoded by k141_436364_flag_1_multi_7_0000_len_14795_3.
- H2O + Phosphatidylglycerophosphate (dihexadecanoyl, n-C16:0) → Phosphatidylglycerol (dihexadecanoyl, n-C16:0) + Phosphate in the cytosol. Phosphatidylglycerol phosphate phosphatase (n-C16:0) (EC 3.1.3.27), encoded by k141_409366_flag_1_multi_2_0000_len_1733_2.
- 1,2-Diacyl-sn-glycerol (dioctadecanoyl, n-C18:0) + ATP → ADP + H+ + 1,2-dioctadecanoyl-sn-glycerol 3-phosphate in the cytosol. Diacylglycerol kinase (n-C18:0), encoded by k141_307390_flag_1_multi_5_0000_len_2494_4.
- CTP + H+ + 1,2-dioctadecanoyl-sn-glycerol 3-phosphate → CDP-1,2-dioctadecanoylglycerol + Diphosphate in the cytosol. CDP-diacylglycerol synthetase (n-C18:0) (EC 2.7.7.41), encoded by k141_27729_flag_1_multi_7_0000_len_14905_8.
- CDP-1,2-dioctadecanoylglycerol + Glycerol 3-phosphate → CMP + H+ + Phosphatidylglycerophosphate (dioctadecanoyl, n-C18:0) in the cytosol. Phosphatidylglycerol synthase (n-C18:0) (EC 2.7.8.5), encoded by k141_436364_flag_1_multi_7_0000_len_14795_3.
- H2O + Phosphatidylglycerophosphate (dioctadecanoyl, n-C18:0) → Phosphatidylglycerol (dioctadecanoyl, n-C18:0) + Phosphate in the cytosol. Phosphatidylglycerol phosphate phosphatase (n-C18:0) (EC 3.1.3.27), encoded by k141_409366_flag_1_multi_2_0000_len_1733_2.
- 1,2-Diacyl-sn-glycerol (dioctadec-11-enoyl, n-C18:1) + ATP → ADP + H+ + 1,2-dioctadec-11-enoyl-sn-glycerol 3-phosphate in the cytosol. Diacylglycerol kinase (n-C18:1), encoded by k141_307390_flag_1_multi_5_0000_len_2494_4.
- CTP + H+ + 1,2-dioctadec-11-enoyl-sn-glycerol 3-phosphate → CDP-1,2-dioctadec-11-enoylglycerol + Diphosphate in the cytosol. CDP-diacylglycerol synthetase (n-C18:1) (EC 2.7.7.41), encoded by k141_27729_flag_1_multi_7_0000_len_14905_8.
- CDP-1,2-dioctadec-11-enoylglycerol + Glycerol 3-phosphate → CMP + H+ + Phosphatidylglycerophosphate (dioctadec-11-enoyl, n-C18:1) in the cytosol. Phosphatidylglycerol synthase (n-C18:1) (EC 2.7.8.5), encoded by k141_436364_flag_1_multi_7_0000_len_14795_3.
- H2O + Phosphatidylglycerophosphate (dioctadec-11-enoyl, n-C18:1) → Phosphatidylglycerol (dioctadec-11-enoyl, n-C18:1) + Phosphate in the cytosol. Phosphatidylglycerol phosphate phosphatase (n-C18:1) (EC 3.1.3.27), encoded by k141_409366_flag_1_multi_2_0000_len_1733_2.
- H2O + Phosphatidylglycerophosphate (didodecanoyl, n-C12:0) → Phosphatidylglycerol (didodecanoyl, n-C12:0) + Phosphate in the periplasm. Phosphatidylglycerol phosphate phosphatase (periplasm, n-C14:0) (EC 3.1.3.27), encoded by k141_409366_flag_1_multi_2_0000_len_1733_2.
- 2 Phosphatidylglycerol (didodecanoyl, n-C12:0) ⇌ Cardiolipin (tetradodecanoyl, n-C12:0) + Glycerol in the periplasm. Cardiolipin synthase (periplasmic, n-C12:0), encoded by k141_126559_flag_1_multi_7_0000_len_1836_2 or k141_33492_flag_1_multi_2_0000_len_2714_3 or k141_450640_flag_1_multi_6_9374_len_5379_7.
- Cardiolipin (tetradodecanoyl, n-C12:0) + H2O → H+ + 1,2-didodecanoyl-sn-glycerol 3-phosphate + Phosphatidylglycerol (didodecanoyl, n-C12:0) in the periplasm. Cardiolipin hydrolase (periplasm, n-C12:0), no gene assigned.
- H2O + 1,2-didodecanoyl-sn-glycerol 3-phosphate → 1-dodecanoyl-sn-glycerol 3-phosphate + Dodecanoate (n-C12:0) + H+ in the periplasm. Phospholipase A2 (phosphatidate, n-C12:0) (periplasm) (EC 3.1.1.4), no gene assigned.
- 1-dodecanoyl-sn-glycerol 3-phosphate + H2O → Dodecanoate (n-C12:0) + Glycerol 3-phosphate + H+ in the periplasm. Lysophospholipase L1 (2-acylglycerophosphotidate, n-C12:0) (periplasm) (EC 3.1.1.5), encoded by k141_257862_flag_1_multi_4_8193_len_2753_3 or k141_29148_flag_1_multi_4_0000_len_1859_4.
- 2 Phosphatidylglycerol (ditetradecanoyl, n-C14:0) ⇌ Cardiolipin (tetratetradecanoyl, n-C14:0) + Glycerol in the periplasm. Cardiolipin synthase (periplasmic, n-C14:0), encoded by k141_126559_flag_1_multi_7_0000_len_1836_2 or k141_33492_flag_1_multi_2_0000_len_2714_3 or k141_450640_flag_1_multi_6_9374_len_5379_7.
- Cardiolipin (tetratetradecanoyl, n-C14:0) + H2O → H+ + 1,2-ditetradecanoyl-sn-glycerol 3-phosphate + Phosphatidylglycerol (ditetradecanoyl, n-C14:0) in the periplasm. Cardiolipin hydrolase (periplasm, n-C14:0), no gene assigned.
- H2O + 1,2-ditetradecanoyl-sn-glycerol 3-phosphate → 1,2-Diacyl-sn-glycerol (ditetradecanoyl, n-C14:0) + Phosphate in the periplasm. Phosphatidate phosphatase (periplasmic, n-C14:0), no gene assigned.
- 2 Phosphatidylglycerol (ditetradec-7-enoyl, n-C14:1) ⇌ Cardiolipin (tetratetradec-7-enoyl, n-C14:1) + Glycerol in the periplasm. Cardiolipin synthase (periplasmic, n-C14:1), encoded by k141_126559_flag_1_multi_7_0000_len_1836_2 or k141_33492_flag_1_multi_2_0000_len_2714_3 or k141_450640_flag_1_multi_6_9374_len_5379_7.
- Cardiolipin (tetratetradec-7-enoyl, n-C14:1) + H2O → H+ + 1,2-ditetradec-7-enoyl-sn-glycerol 3-phosphate + Phosphatidylglycerol (ditetradec-7-enoyl, n-C14:1) in the periplasm. Cardiolipin hydrolase (periplasm, n-C14:1), no gene assigned.
- H2O + 1,2-ditetradec-7-enoyl-sn-glycerol 3-phosphate → 1-tetradec-7-enoyl-sn-glycerol 3-phosphate + H+ + Tetradecenoate (n-C14:1) in the periplasm. Phospholipase A2 (phosphatidate, n-C14:1) (periplasm) (EC 3.1.1.4), no gene assigned.
- 1-tetradec-7-enoyl-sn-glycerol 3-phosphate + H2O → Glycerol 3-phosphate + H+ + Tetradecenoate (n-C14:1) in the periplasm. Lysophospholipase L1 (2-acylglycerophosphotidate, n-C14:1) (periplasm) (EC 3.1.1.5), encoded by k141_257862_flag_1_multi_4_8193_len_2753_3 or k141_29148_flag_1_multi_4_0000_len_1859_4.
- 2 Phosphatidylglycerol (dihexadecanoyl, n-C16:0) ⇌ Cardiolipin (tetrahexadecanoyl, n-C16:0) + Glycerol in the periplasm. Cardiolipin synthase (periplasmic, n-C16:0), encoded by k141_126559_flag_1_multi_7_0000_len_1836_2 or k141_33492_flag_1_multi_2_0000_len_2714_3 or k141_450640_flag_1_multi_6_9374_len_5379_7.
- Cardiolipin (tetrahexadecanoyl, n-C16:0) + H2O → H+ + 1,2-dihexadecanoyl-sn-glycerol 3-phosphate + Phosphatidylglycerol (dihexadecanoyl, n-C16:0) in the periplasm. Cardiolipin hydrolase (periplasm, n-C16:0), no gene assigned.
- H2O + 1,2-dihexadecanoyl-sn-glycerol 3-phosphate → 1,2-Diacyl-sn-glycerol (dihexadecanoyl, n-C16:0) + Phosphate in the periplasm. Phosphatidate phosphatase (periplasmic, n-C16:0) (EC 3.1.3.4), no gene assigned.
- 2 Phosphatidylglycerol (dihexadec-9-enoyl, n-C16:1) ⇌ Cardiolipin (tetrahexadec-9-enoyl, n-C16:1) + Glycerol in the periplasm. Cardiolipin synthase (periplasmic, n-C16:1), encoded by k141_126559_flag_1_multi_7_0000_len_1836_2 or k141_33492_flag_1_multi_2_0000_len_2714_3 or k141_450640_flag_1_multi_6_9374_len_5379_7.
- Cardiolipin (tetrahexadec-9-enoyl, n-C16:1) + H2O → H+ + 1,2-dihexadec-9-enoyl-sn-glycerol 3-phosphate + Phosphatidylglycerol (dihexadec-9-enoyl, n-C16:1) in the periplasm. Cardiolipin hydrolase (periplasm, n-C16:1), no gene assigned.
- H2O + 1,2-dihexadec-9-enoyl-sn-glycerol 3-phosphate → 1-hexadec-9-enoyl-sn-glycerol 3-phosphate + H+ + Hexadecenoate (n-C16:1) in the periplasm. Phospholipase A2 (phosphatidate, n-C16:1) (periplasm), no gene assigned.
- 1-hexadec-9-enoyl-sn-glycerol 3-phosphate + H2O → Glycerol 3-phosphate + H+ + Hexadecenoate (n-C16:1) in the periplasm. Lysophospholipase L1 (2-acylglycerophosphotidate, n-C16:1) (periplasm), encoded by k141_257862_flag_1_multi_4_8193_len_2753_3 or k141_29148_flag_1_multi_4_0000_len_1859_4.
- 2 Phosphatidylglycerol (dioctadecanoyl, n-C18:0) ⇌ Cardiolipin (tetraoctadecanoyl, n-C18:0) + Glycerol in the periplasm. Cardiolipin synthase (periplasmic, n-C18:0), encoded by k141_126559_flag_1_multi_7_0000_len_1836_2 or k141_33492_flag_1_multi_2_0000_len_2714_3 or k141_450640_flag_1_multi_6_9374_len_5379_7.
- Cardiolipin (tetraoctadecanoyl, n-C18:0) + H2O → H+ + 1,2-dioctadecanoyl-sn-glycerol 3-phosphate + Phosphatidylglycerol (dioctadecanoyl, n-C18:0) in the periplasm. Cardiolipin hydrolase (periplasm, n-C18:0), no gene assigned.
- H2O + 1,2-dioctadecanoyl-sn-glycerol 3-phosphate → 1,2-Diacyl-sn-glycerol (dioctadecanoyl, n-C18:0) + Phosphate in the periplasm. Phosphatidate phosphatase (periplasmic, n-C18:0), no gene assigned.
- 2 Phosphatidylglycerol (dioctadec-11-enoyl, n-C18:1) ⇌ Cardiolipin (tetraoctadec-11-enoyl, n-C18:1) + Glycerol in the periplasm. Cardiolipin synthase (periplasmic, n-C18:1), encoded by k141_126559_flag_1_multi_7_0000_len_1836_2 or k141_33492_flag_1_multi_2_0000_len_2714_3 or k141_450640_flag_1_multi_6_9374_len_5379_7.
- Cardiolipin (tetraoctadec-11-enoyl, n-C18:1) + H2O → H+ + 1,2-dioctadec-11-enoyl-sn-glycerol 3-phosphate + Phosphatidylglycerol (dioctadec-11-enoyl, n-C18:1) in the periplasm. Cardiolipin hydrolase (periplasm, n-C18:1), no gene assigned.
- H2O + 1,2-dioctadec-11-enoyl-sn-glycerol 3-phosphate → 1,2-Diacyl-sn-glycerol (dioctadec-11-enoyl, n-C18:1) + Phosphate in the periplasm. Phosphatidate phosphatase (periplasmic, n-C18:1), no gene assigned.
- H2O + Phosphatidylglycerophosphate (ditetradecanoyl, n-C14:0) → Phosphatidylglycerol (ditetradecanoyl, n-C14:0) + Phosphate in the periplasm. Phosphatidylglycerol phosphate phosphatase (periplasm, n-C14:0), encoded by k141_409366_flag_1_multi_2_0000_len_1733_2.
- H2O + Phosphatidylglycerophosphate (ditetradec-7-enoyl, n-C14:1) → Phosphatidylglycerol (ditetradec-7-enoyl, n-C14:1) + Phosphate in the periplasm. Phosphatidylglycerol phosphate phosphatase (periplasm, n-C14:1), encoded by k141_409366_flag_1_multi_2_0000_len_1733_2.
- H2O + Phosphatidylglycerophosphate (dihexadecanoyl, n-C16:0) → Phosphatidylglycerol (dihexadecanoyl, n-C16:0) + Phosphate in the periplasm. Phosphatidylglycerol phosphate phosphatase (periplasm, n-C16:0) (EC 3.1.3.27), encoded by k141_409366_flag_1_multi_2_0000_len_1733_2.
- H2O + Phosphatidylglycerophosphate (dihexadec-9-enoyl, n-C16:1) → Phosphatidylglycerol (dihexadec-9-enoyl, n-C16:1) + Phosphate in the periplasm. Phosphatidylglycerol phosphate phosphatase (periplasm, n-C16:1) (EC 3.1.3.27), encoded by k141_409366_flag_1_multi_2_0000_len_1733_2.
- H2O + Phosphatidylglycerophosphate (dioctadecanoyl, n-C18:0) → Phosphatidylglycerol (dioctadecanoyl, n-C18:0) + Phosphate in the periplasm. Phosphatidylglycerol phosphate phosphatase (periplasm, n-C18:0) (EC 3.1.3.27), encoded by k141_409366_flag_1_multi_2_0000_len_1733_2.
- H2O + Phosphatidylglycerophosphate (dioctadec-11-enoyl, n-C18:1) → Phosphatidylglycerol (dioctadec-11-enoyl, n-C18:1) + Phosphate in the periplasm. Phosphatidylglycerol phosphate phosphatase (periplasm, n-C18:1) (EC 3.1.3.27), encoded by k141_409366_flag_1_multi_2_0000_len_1733_2.
- H2O + Phosphatidylethanolamine (ditetradecanoyl, n-C14:0) → 2-Acyl-sn-glycero-3-phosphoethanolamine (n-C14:0) + H+ + Tetradecanoate (n-C14:0) in the periplasm. Phospholipase A1 (phosphatidylethanolamine, n-C14:0) (periplasm), no gene assigned.
- H2O + Phosphatidylethanolamine (dihexadecanoyl, n-C16:0) → 2-Acyl-sn-glycero-3-phosphoethanolamine (n-C16:0) + H+ + Hexadecanoate (n-C16:0) in the periplasm. Phospholipase A1 (phosphatidylethanolamine, n-C16:0) (periplasm) (EC 3.1.1.32), no gene assigned.
- H2O + Phosphatidylethanolamine (dioctadecanoyl, n-C18:0) → 2-Acyl-sn-glycero-3-phosphoethanolamine (n-C18:0) + H+ + Octadecanoate (n-C18:0) in the periplasm. Phospholipase A1 (phosphatidylethanolamine, n-C18:0) (periplasm) (EC 3.1.1.32), no gene assigned.
- H2O + Phosphatidylethanolamine (dioctadec-11-enoyl, n-C18:1) → 2-Acyl-sn-glycero-3-phosphoethanolamine (n-C18:1) + H+ + Octadecenoate (n-C18:1) in the periplasm. Phospholipase A1 (phosphatidylethanolamine, n-C18:1) (periplasm), no gene assigned.
- H2O + Phosphatidylethanolamine (didodecanoyl, n-C12:0) → 1-Acyl-sn-glycero-3-phosphoethanolamine (n-C12:0) + Dodecanoate (n-C12:0) + H+ in the periplasm. Phospholipase A2 (phosphatidylethanolamine, n-C12:0) (periplasm), no gene assigned.
- 1-Acyl-sn-glycero-3-phosphoethanolamine (n-C12:0) + H2O → Dodecanoate (n-C12:0) + Sn-Glycero-3-phosphoethanolamine + H+ in the periplasm. Lysophospholipase L1 (2-acylglycerophosphoethanolamine, n-C12:0) (periplasm), encoded by k141_257862_flag_1_multi_4_8193_len_2753_3 or k141_29148_flag_1_multi_4_0000_len_1859_4.
- H2O + Phosphatidylethanolamine (ditetradec-7-enoyl, n-C14:1) → 1-Acyl-sn-glycero-3-phosphoethanolamine (n-C14:1) + H+ + Tetradecenoate (n-C14:1) in the periplasm. Phospholipase A2 (phosphatidylethanolamine, n-C14:1) (periplasm), no gene assigned.
- 1-Acyl-sn-glycero-3-phosphoethanolamine (n-C14:1) + H2O → Sn-Glycero-3-phosphoethanolamine + H+ + Tetradecenoate (n-C14:1) in the periplasm. Lysophospholipase L1 (2-acylglycerophosphoethanolamine, n-C14:1) (periplasm), encoded by k141_257862_flag_1_multi_4_8193_len_2753_3 or k141_29148_flag_1_multi_4_0000_len_1859_4.
- H2O + Phosphatidylethanolamine (dihexadec-9enoyl, n-C16:1) → 1-Acyl-sn-glycero-3-phosphoethanolamine (n-C16:1) + H+ + Hexadecenoate (n-C16:1) in the periplasm. Phospholipase A2 (phosphatidylethanolamine, n-C16:1) (periplasm), no gene assigned.
- 1-Acyl-sn-glycero-3-phosphoethanolamine (n-C16:1) + H2O → Sn-Glycero-3-phosphoethanolamine + H+ + Hexadecenoate (n-C16:1) in the periplasm. Lysophospholipase L1 (2-acylglycerophosphoethanolamine, n-C16:1) (periplasm), encoded by k141_257862_flag_1_multi_4_8193_len_2753_3 or k141_29148_flag_1_multi_4_0000_len_1859_4.
- Dodecanoyl-ACP (n-C12:0ACP) + Glycerol 3-phosphate → 1-dodecanoyl-sn-glycerol 3-phosphate + Acyl carrier protein in the cytosol. Glycerol-3-phosphate acyltransferase (C12:0) (EC 2.3.1.15), encoded by k141_439258_flag_1_multi_8_0000_len_3727_4 or k141_71787_flag_0_multi_8_2590_len_15557_16.
- Glycerol 3-phosphate + Cis-tetradec-7-enoyl-[acyl-carrier protein] (n-C14:1) → 1-tetradec-7-enoyl-sn-glycerol 3-phosphate + Acyl carrier protein in the cytosol. Glycerol-3-phosphate acyltransferase (C14:1) (EC 2.3.1.15), encoded by k141_71787_flag_0_multi_8_2590_len_15557_16.
- Glycerol 3-phosphate + Cis-hexadec-9-enoyl-[acyl-carrier protein] (n-C16:1) → 1-hexadec-9-enoyl-sn-glycerol 3-phosphate + Acyl carrier protein in the cytosol. Glycerol-3-phosphate acyltransferase (C16:1) (EC 2.3.1.15), encoded by k141_439258_flag_1_multi_8_0000_len_3727_4 or k141_71787_flag_0_multi_8_2590_len_15557_16.
- Dihydroxyacetone phosphate + H+ + NADH ⇌ Glycerol 3-phosphate + NAD+ in the cytosol. Glycerol 3 phosphate dehydrogenase  NAD (EC 1.1.1.8, 1.1.1.94), encoded by k141_33308_flag_0_multi_6_5107_len_10707_11.
- Glycerol 3-phosphate + Menaquinone 7 → Dihydroxyacetone phosphate + Menaquinol 7 in the cytosol. Glycerol 3 phosphate dehydrogenase  menaquinone 7, encoded by k141_163431_flag_0_multi_7_0000_len_6073_4.

Genes: k141_439258_flag_1_multi_8_0000_len_3727_4, k141_33308_flag_0_multi_6_5107_len_10707_12, k141_33308_flag_0_multi_6_5107_len_10707_6, k141_126559_flag_1_multi_7_0000_len_1836_2, k141_33492_flag_1_multi_2_0000_len_2714_3, k141_450640_flag_1_multi_6_9374_len_5379_7, k141_307390_flag_1_multi_5_0000_len_2494_4, k141_27729_flag_1_multi_7_0000_len_14905_8, k141_71787_flag_0_multi_8_2590_len_15557_16, k141_33308_flag_0_multi_6_5107_len_10707_11, k141_163431_flag_0_multi_7_0000_len_6073_4, k141_257862_flag_1_multi_4_8193_len_2753_3, k141_29148_flag_1_multi_4_0000_len_1859_4, k141_409366_flag_1_multi_2_0000_len_1733_2, k141_436364_flag_1_multi_7_0000_len_14795_3, k141_384522_flag_1_multi_7_0000_len_11767_10, k141_384522_flag_1_multi_7_0000_len_11767_11